Porphyrin and chlorophyll metabolism in Helicobacter pylori PeCan18
Subsystem of 1163742.3 (emmamglass/PATHGENN), a genome-scale metabolic model of Helicobacter pylori PeCan18. It holds 13 reactions and 14 genes.
The model file names no subsystems; reactions are grouped by the subsystem or pathway that their identifiers have in BiGG, VMH, KEGG or MetaCyc, so a group may be only a fragment of its pathway.
The model names genes by KEGG entries, such as stq:Spith_1491. These are probably homologs, not this organism's own genes.

reaction | equation | compartment | EC | gene rule | PMID
rxn38539_c: Magnesium-protoporphyrin IX chelatase | Mg + Protoporphyrin + H2O + ATP <-> Mg-protoporphyrin IX + ADP + Phosphate + 3 H+ | cytosol | 6.6.1.1 | stq:Spith_1491 | -
rxn37661_c: Anaerobic Cobalt Chelatase | Co2+ + Sirohydrochlorin <-> Cobalt-precorrin 2 + 2 H+ | cytosol | 4.99.1.3 | kal:KALB_1452 | -
rxn30378_c: FCLT | Fe2+ + Protoporphyrin <-> Heme + 2 H+ | cytosol | 4.99.1.1 | hca:HPPC18_05335 | -
rxn31826_c: Ferroxidase, Iron Ii:Oxygen Oxidoreductase | O2 + 4 H+ + 4 Fe2+ <-> 4 fe3 + 2 H2O | cytosol | 1.16.3.1 | min:Minf_0406 | -
rxn38136_c: (S)-4-Amino-5-oxopentanoate 4,5-aminomutase | L-Glutamate1-semialdehyde <-> 5-Aminolevulinate | cytosol | 5.4.3.8 | hca:HPPC18_01540 | -
rxn28081_c: 5-Aminolevulinate hydro-lyase(adding 5-aminolevulinate and | 2 5-Aminolevulinate -> 2 H2O + H+ + Porphobilinogen | cytosol | 4.2.1.24 | hca:HPPC18_00820 | -
rxn30743_c: (4-[2-carboxyethyl]-3-[carboxymethyl]pyrrol-2-yl)methyltransferase (hydrolysing) | 4 Porphobilinogen + H2O -> 4 NH3 + Hydroxymethylbilane | cytosol | 2.5.1.61, 4.3.1.8 | hca:HPPC18_01190 | -
rxn31104_c: Hydroxymethylbilane hydro-lyase(cyclizing) | Hydroxymethylbilane <-> UroporphyrinogenIII + H2O | cytosol | 4.2.1.75 | hca:HPPC18_06085 | -
rxn27432_c: Uroporphyrinogen Iii Decarboxylase | 4 H+ + UroporphyrinogenIII -> 4 CO2 + CoproporphyrinogenIII | cytosol | 4.1.1.37 | hca:HPPC18_02910 | -
rxn32318_c: Coproporphyrinogen-Iii:S-Adenosyl-L-Methionine Oxidoreductase(Decarboxylating) | CoproporphyrinogenIII + 2 S-Adenosyl-L-methionine <-> ProtoporphyrinogenIX + 2 5'-Deoxyadenosine + 2 CO2 + 2 L-Methionine | cytosol | 1.3.98.3, 1.3.99.22 | heb:U063_0121 or hca:HPPC18_03220 | -
rxn38087_c: CobT | Dimethylbenzimidazole + Nicotinate ribonucleotide <-> alpha-Ribazole 5'-phosphate + H+ + Niacin | cytosol | 2.4.2.21 | bpsa:BBU_1201 | -
rxn35415_c: RXN-10642 | UroporphyrinogenI + 4 H+ -> CoproporphyrinogenI + 4 CO2 | cytosol | 4.1.1.37 | hca:HPPC18_02910 | -
rxn07587_c: S-Adenosyl-L-Methionine:Cobalt-Precorrin-5B (C1)-Methyltransferase | Cobalt-precorrin 5B + S-Adenosyl-L-methionine <-> Cobalt-precorrin 6 + S-Adenosyl-homocysteine + H+ | cytosol | 2.1.1.195 | pth:PTH_0951 or fpra:CG447_11805 | -